One subsystem of AGORA2 Staphylococcus epidermidis M0881, a genome-scale metabolic model of Staphylococcus epidermidis M0881, version 2.01: 4 reactions and 7 genes.

1. CDP-3,6-dideoxy-D-glucose 2-epimerase
   CDP-3,6-dideoxy-D-glucose <-> CDP-3,6-dideoxy-D-mannose  (cytosol)
   Genes: B467_RS04920 or WP_002457123.1

2. ADP:glucose-1-phosphate adenylyltransferase
   ADP + D-Glucose 1-phosphate + H+ <-> ADP alpha-D-glucoside(2-) + phosphate  (cytosol)
   Genes: sat

3. ADP:D-ribose-5-phosphate adenylyltransferase
   ADP + H+ + alpha-D-Ribose 5-phosphate <-> ADPribose + phosphate  (cytosol)
   Genes: B467_RS11265 or tagD

4. ATP:D-ribose-5-phosphate 1-phosphotransferase
   ATP + alpha-D-Ribose 5-phosphate <-> ADP + H+ + D-Ribose 1,5-bisphosphate  (cytosol)
   Genes: EQW00_RS04115 or B467_RS04880

Genes: B467_RS04920, WP_002457123.1, sat, B467_RS11265, tagD, EQW00_RS04115, B467_RS04880

Subsystem: Nucleotide sugar metabolism